KBase model GCF_000632805.1: Oxidative Phosphorylation
Organism: Dyella jiangningensis
11 reactions and 32 genes.
The model file names no subsystems; reactions are grouped by the subsystem or pathway that their identifiers have in BiGG, VMH, KEGG or MetaCyc, so a group may be only a fragment of its pathway.

- 2 H+ [cytosol] + H2 [cytosol] + Ubiquinone-8 [cytosol] -> 2 H+ [extracellular space] + Ubiquinol-8 [cytosol]. hydrogenase (ubiquinone-8: 2 protons) (EC 1.18.99.1), encoded by CH75_RS22480 and CH75_RS08300.
- FADH2 + Ubiquinone-8 -> FAD + H+ + Ubiquinol-8 in the cytosol. succinate dehyrdogenase, encoded by (CH75_RS04995 and CH75_RS05000) or CH75_RS04985 or CH75_RS04990.
- NADH + H+ + 2-Demethylmenaquinone 8 -> NAD + 2-Demethylmenaquinol 8 in the cytosol. quinone reductase (EC 1.6.5.2, 1.6.5.3), encoded by CH75_RS16635.
- NADH [cytosol] + NADP [cytosol] + 2 H+ [extracellular space] <-> NAD [cytosol] + NADPH [cytosol] + 2 H+ [cytosol]. NAD(P) transhydrogenase (EC 1.6.1.1), encoded by CH75_RS14380 and CH75_RS14355 and CH75_RS14360.
- L-Lactate + Ubiquinone-8 -> Pyruvate + Ubiquinol-8 in the cytosol. lactate oxidation (EC 1.1.2.3), encoded by CH75_RS08350.
- Formate [cytosol] + 3 H+ [cytosol] + Ubiquinone-8 [cytosol] -> CO2 [cytosol] + 2 H+ [extracellular space] + Ubiquinol-8 [cytosol]. formate dehydrogenase (quinone-8: 2 protons) (EC 1.2.2.1), encoded by CH75_RS18025 and CH75_RS18020 and CH75_RS18015 and CH75_RS18010.
- 2 H+ [cytosol] + Nitrate [cytosol] + Ubiquinol-8 [cytosol] -> H2O [cytosol] + 2 H+ [extracellular space] + Nitrite [cytosol] + Ubiquinone-8 [cytosol]. Nitrate reductase (Ubiquinol-8) (EC 1.7.99.4), encoded by CH75_RS03950 or CH75_RS11925 or (CH75_RS11930 and CH75_RS11935).
- 2 H+ [cytosol] + Nitrate [cytosol] + Menaquinol 8 [cytosol] <-> H2O [cytosol] + 2 H+ [extracellular space] + Nitrite [cytosol] + Menaquinone 8 [cytosol]. Nitrate reductase (Menaquinol-8), encoded by CH75_RS03940 or CH75_RS03950 or CH75_RS11925.
- NADH + H+ + Menaquinone 8 -> NAD + Menaquinol 8 in the cytosol. NADH dehydrogenase (menaquinone-8 & 0 protons) (EC 1.6.5.3), encoded by CH75_RS16635.
- 0.5 O2 [cytosol] + 2 H+ [cytosol] + Menaquinol 8 [cytosol] -> H2O [cytosol] + 2 H+ [extracellular space] + Menaquinone 8 [cytosol]. cytochrome oxidase bd (menaquinol-8: 2 protons), encoded by (CH75_RS09105 and CH75_RS02410) or (CH75_RS10995 and CH75_RS19185) or CH75_RS22480 or CH75_RS02405 or (CH75_RS10985 and CH75_RS19195) or CH75_RS22475 or CH75_RS04985 or (CH75_RS10980 and CH75_RS19200) or (CH75_RS10990 and CH75_RS19190).
- L-Lactate + Menaquinone 8 -> Pyruvate + Menaquinol 8 in the cytosol. L-Lactate dehydrogenase (menaquinone) (EC 1.1.2.3), encoded by CH75_RS08350.

Genes: CH75_RS22480, CH75_RS08300, CH75_RS04995, CH75_RS05000, CH75_RS04985, CH75_RS04990, CH75_RS16635, CH75_RS14380, CH75_RS14355, CH75_RS14360, CH75_RS08350, CH75_RS18025, CH75_RS18020, CH75_RS18015, CH75_RS18010, CH75_RS03940, CH75_RS03950, CH75_RS11925, CH75_RS11930, CH75_RS11935, CH75_RS09105, CH75_RS02410, CH75_RS10995, CH75_RS19185, CH75_RS02405, CH75_RS10985, CH75_RS19195, CH75_RS22475, CH75_RS10980, CH75_RS19200, CH75_RS10990, CH75_RS19190